One subsystem of model_Cauris2020 (icakin/Candidas), a genome-scale metabolic model of an organism or community that the file does not name: 14 reactions and 38 genes.

1. NAD+ + Glycine + Hydrogen sulfide <=> Nicotinamide + ADP-5-ethyl-4-methylthiazole-2-carboxylate + 3 H2O, EC 2.4.2.59
   C00283_Hydrogen sulfide + C00037_Glycine + C00003_NAD+ <=> C20784_ADP-5-ethyl-4-methylthiazole-2-carboxylate + C00080_H+ + C00153_Nicotinamide + 3 C00001  (cytoplasmic)
   Genes: XP_025344508.1

2. ADP-5-ethyl-4-methylthiazole-2-carboxylate + H2O <=> 2-(2-Carboxy-4-methylthiazol-5-yl)ethyl phosphate + AMP, EC 2.4.1.252
   C20784_ADP-5-ethyl-4-methylthiazole-2-carboxylate + C00001 <=> C00020_AMP + C20247_2-(2-Carboxy-4-methylthiazol-5-yl)ethyl phosphate  (cytoplasmic)
   Genes: XP_025339775.1 or XP_025339818.1 or XP_025339831.1 or XP_025340143.1 or XP_025340331.1 or XP_025340511.1 or XP_025340596.1 or XP_025340690.1 or XP_025340837.1 or XP_025341057.1 or XP_025341058.1 or XP_025341084.1 or XP_025341507.1 or XP_025341540.1 or XP_025341718.1 or XP_025342118.1 or XP_025342294.1 or XP_025342315.1 or XP_025342569.1 or XP_025343076.1 or XP_025343501.1 or XP_025343782.1 or XP_025344251.1 or XP_025344349.1 or XP_025344360.1 or XP_025344658.1

3. Thiamin diphosphate + ADP <=> Thiamin triphosphate + AMP, EC 2.7.4.3
   C00008_ADP + C00068_Thiamin diphosphate <=> C00020_AMP + C03028_Thiamin triphosphate  (cytoplasmic)
   Genes: XP_025342799.1

4. H+ + 4-Amino-5-hydroxymethyl-2-methylpyrimidine diphosphate + 2-(2-Carboxy-4-methylthiazol-5-yl)ethyl phosphate => Diphosphate + CO2 + Thiamin monophosphate, EC 2.5.1.3
   C00080_H+ + C20247_2-(2-Carboxy-4-methylthiazol-5-yl)ethyl phosphate + C04752_4-Amino-5-hydroxymethyl-2-methylpyrimidine diphosphate => C01081_Thiamin monophosphate + C00013_Diphosphate + C00011  (cytoplasmic)
   Genes: XP_025344068.1

5. 4-Amino-5-hydroxymethyl-2-methylpyrimidine diphosphate + 4-Methyl-5-(2-phosphooxyethyl)thiazole <=> Diphosphate + Thiamin monophosphate, EC 2.5.1.3
   C00080_H+ + C04327_4-Methyl-5-(2-phosphooxyethyl)thiazole + C04752_4-Amino-5-hydroxymethyl-2-methylpyrimidine diphosphate <=> C01081_Thiamin monophosphate + C00013_Diphosphate  (cytoplasmic)
   Genes: XP_025344068.1

6. Thiamine + Orthophosphate => Thiamin monophosphate + H2O, EC 3.1.3.100, 3.1.3.1, 3.1.3.2
   C01081_Thiamin monophosphate + C00001 => C00009_Orthophosphate + C00378_Thiamine  (cytoplasmic)
   Genes: XP_025343649.1 or XP_025344333.1 or XP_025344334.1 or XP_025344545.1

7. ATP + Thiamine => AMP + Thiamin diphosphate, EC 2.7.6.2
   C00002_ATP + C00378_Thiamine => C00068_Thiamin diphosphate + C00020_AMP  (cytoplasmic)
   Genes: XP_025339906.1

8. Thiamine + H2O => 4-Amino-5-hydroxymethyl-2-methylpyrimidine + 5-(2-Hydroxyethyl)-4-methylthiazole + H+, EC 3.5.99.2
   C00378_Thiamine + C00001 => C04294_5-(2-Hydroxyethyl)-4-methylthiazole + C01279_4-Amino-5-hydroxymethyl-2-methylpyrimidine + C00080_H+  (cytoplasmic)
   Genes: XP_025341791.1

9. ATP + 4-Amino-5-hydroxymethyl-2-methylpyrimidine <=> ADP + 4-Amino-2-methyl-5-(phosphooxymethyl)pyrimidine, EC 2.7.1.49
   C00002_ATP + C01279_4-Amino-5-hydroxymethyl-2-methylpyrimidine <=> C00008_ADP + C04556_4-Amino-2-methyl-5-(phosphooxymethyl)pyrimidine  (cytoplasmic)
   Genes: XP_025341791.1

10. ATP + 4-Amino-2-methyl-5-(phosphooxymethyl)pyrimidine <=> ADP + 4-Amino-5-hydroxymethyl-2-methylpyrimidine diphosphate, EC 2.7.4.7
   C00002_ATP + C04556_4-Amino-2-methyl-5-(phosphooxymethyl)pyrimidine <=> C00008_ADP + C04752_4-Amino-5-hydroxymethyl-2-methylpyrimidine diphosphate  (cytoplasmic)
   Genes: XP_025341791.1

11. Thiamin diphosphate + ADP <=> Thiamin triphosphate + AMP, EC 2.7.4.3
   C00008_ADP + C00068_Thiamin diphosphate <=> C03028_Thiamin triphosphate + C00020_AMP  (mitochondria)
   Genes: XP_025342799.1

12. [Enzyme]-cysteine + L-Cysteine <=> [Enzyme]-S-sulfanylcysteine + L-Alanine, EC 2.8.1.7
   C15811_[Enzyme]-cysteine + C00097_L-Cysteine <=> C00041_L-Alanine + C15812_[Enzyme]-S-sulfanylcysteine  (mitochondria)
   Genes: XP_025342200.1

13. NAD+ + Glycine + Protein-cysteine --> H2O + [protein]-dehydroalanine + ADP-5-ETHYL-4-methylthiazole-2-carboxylate
   C00037_Glycine + C00003_NAD+ + M8425_Protein-L-Cysteine => C20784_ADP-5-ethyl-4-methylthiazole-2-carboxylate + C00080_H+ + C00153_Nicotinamide + M8426_protein-dehydroalanine + 3 C00001  (cytoplasmic)
   Genes: XP_025340326.1

14. Pyridoxal phosphate + L-Histidine => 4-Amino-2-methyl-5-(phosphooxymethyl)pyrimidine
   C00018_Pyridoxal phosphate + C00135_L-Histidine => M8424_Pyrydoxal phosphate residue + C04556_4-Amino-2-methyl-5-(phosphooxymethyl)pyrimidine + M8423_Histidine residue  (cytoplasmic)
   Genes: XP_025341635.1

Subsystem: Thiamine metabolism